One subsystem of Path2Models BMID000000140636, a genome-scale metabolic model of Bacteroides vulgatus (strain ATCC 8482 / DSM 1447 / NCTC 11154): 18 reactions and 17 genes.
The model assigns no subsystems; reactions are grouped by the KEGG pathway of their KEGG reaction, so a group may be only a fragment of its pathway. Arrows are two-way because the pipeline did not curate directions.

1. CDP-diacylglycerol:L-serine 3-phosphatidyltransferase, EC 2.7.8.8
   H(+) + CMP + 3-sn-phosphatidyl-L-serine <=> a CDP-diacylglycerol + L-serine  (intracellular)
   Genes: BVU_RS09540 [BVU_1883] or MetaCyc_GH96_1880_MONOMER

2. CTP:phosphatidate cytidyltransferase, EC 2.7.7.41
   H(+) + diphosphate(3-) + a CDP-diacylglycerol <=> H(+) + a 1,2-diacylglycerol-3-phosphate + CTP(3-)  (intracellular)
   Genes: BVU_RS09720 [BVU_1919] or MetaCyc_GH96_1916_MONOMER

3. acyl-CoA:1-acyl-sn-glycerol-3-phosphate 2-O-acyltransferase, EC 2.3.1.51
   a 1,2-diacylglycerol-3-phosphate + CoA <=> 1-acyl-sn-glycerol 3-phosphate + acyl-CoA  (intracellular)
   Genes: BVU_RS11350 [BVU_2255] or MetaCyc_GH96_2250_MONOMER

4. acyl-CoA:sn-glycerol-3-phosphate 1-O-acyltransferase, EC 2.3.1.15
   CoA + 1-acyl-sn-glycerol 3-phosphate <=> acyl-CoA + sn-glycerol 3-phosphate(2-)  (intracellular)

5. sn-Glycero-3-phosphoethanolamine glycerophosphohydrolase, EC 3.1.4.2, 3.1.4.46
   H2O + sn-glycero-3-phosphoethanolamine zwitterion <=> H(+) + ethanolamine + sn-glycerol 3-phosphate(2-)  (intracellular)
   Genes: BVU_RS08700 [BVU_1713]

6. L-1-phosphatidylethanolamine:L-serine phosphatidyltransferase, EC 2.7.8.29
   ethanolamine + 3-sn-phosphatidyl-L-serine <=> sn-glycero-3-phosphoethanolamine zwitterion + L-serine  (intracellular)
   Genes: BVU_RS09545 [BVU_1884]

7. Phsophatidyl-L-serine carboxy-lyase, EC 4.1.1.65
   H(+) + 3-sn-phosphatidyl-L-serine <=> CO(2) + sn-glycero-3-phosphoethanolamine zwitterion  (intracellular)
   Genes: BVU_RS09545 [BVU_1884] or MetaCyc_GH96_1881_MONOMER

8. sn-Glycerol-3-phosphate:NAD+ 2-oxidoreductase, EC 1.1.1.261, 1.1.1.8, 1.1.1.94
   H(+) + NADH(2-) + glycerone phosphate <=> sn-glycerol 3-phosphate(2-) + NAD(+)  (intracellular)
   Genes: BVU_RS20595 [BVU_4108]

9. sn-Glycerol-3-phosphate:NADP+ 2-oxidoreductase, EC 1.1.1.261, 1.1.1.94
   H(+) + NADPH + glycerone phosphate <=> NADP(+) + sn-glycerol 3-phosphate(2-)  (intracellular)
   Genes: BVU_RS20595 [BVU_4108] or MetaCyc_GH96_4098_MONOMER

10. sn-Glycero-3-phosphocholine glycerophosphohydrolase, EC 3.1.4.2, 3.1.4.46
   H2O + L-alpha-glycerophosphocholine <=> H(+) + sn-glycerol 3-phosphate(2-) + choline  (intracellular)
   Genes: BVU_RS08700 [BVU_1713]

11. CDP-diacylglycerol:phosphatidylglycerol 3-phosphatidyltransferase, EC 2.7.8.-, 2.7.8.5
   H(+) + CMP + a cardiolipin <=> a CDP-diacylglycerol + sn-glycerol 3-phosphate(2-)  (intracellular)
   Genes: cls [BVU_1903] or MetaCyc_GH96_1900_MONOMER

12. CDP-diacylglycerol:sn-glycerol-3-phosphate 3-phosphatidyltransferase, EC 2.7.8.5
   H(+) + CMP + 3-(3-sn-phosphatidyl)-sn-glycerol 1-phosphate <=> a CDP-diacylglycerol + sn-glycerol 3-phosphate(2-)  (intracellular)

13. R07390, EC 2.7.8.-
   alditol + a cardiolipin <=> 2 sn-glycerol 3-phosphate(2-)  (intracellular)
   Genes: cls [BVU_1903] or MetaCyc_GH96_1900_MONOMER

14. Phosphatidylglycerophosphate phosphohydrolase, EC 3.1.3.27
   H2O + 3-(3-sn-phosphatidyl)-sn-glycerol 1-phosphate <=> sn-glycerol 3-phosphate(2-) + phosphate  (intracellular)

15. ATP:1,2-diacylglycerol 3-phosphotransferase, EC 2.7.1.107
   H(+) + a 1,2-diacylglycerol-3-phosphate + ADP <=> ATP + 1,2-diacyl-sn-glycerol  (intracellular)
   Genes: BVU_RS13890 [BVU_2760] or MetaCyc_GH96_2754_MONOMER

16. 1,2-diacyl-sn-glycerol 3-phosphate phosphohydrolase, EC 3.1.3.4, 3.1.3.81
   1,2-diacyl-sn-glycerol + phosphate <=> a 1,2-diacylglycerol-3-phosphate + H2O  (intracellular)
   Genes: BVU_RS13890 [BVU_2760] or MetaCyc_GH96_3285_MONOMER

17. CTP:1,2-diacyl-sn-glycerol 3-phosphotransferase, EC 2.7.1.174
   H(+) + a 1,2-diacylglycerol-3-phosphate + CDP <=> 1,2-diacyl-sn-glycerol + CTP(3-)  (intracellular)
   Genes: BVU_RS13890 [BVU_2760]

18. CDP-choline:1,2-diacyl-sn-glycerol cholinephosphotransferase, EC 2.7.8.2
   H(+) + a 1,2-diacyl-sn-glycero-3-phosphocholine + CMP <=> CDP-choline(1-) + 1,2-diacyl-sn-glycerol  (intracellular)
   Genes: MetaCyc_GH96_886_MONOMER

Genes: BVU_RS09540, MetaCyc_GH96_1880_MONOMER, BVU_RS11350, MetaCyc_GH96_2250_MONOMER, BVU_RS13890, MetaCyc_GH96_2754_MONOMER, BVU_RS08700, BVU_RS20595, MetaCyc_GH96_4098_MONOMER, BVU_RS09720, MetaCyc_GH96_1916_MONOMER, BVU_RS09545, MetaCyc_GH96_1881_MONOMER, cls, MetaCyc_GH96_1900_MONOMER, MetaCyc_GH96_3285_MONOMER, MetaCyc_GH96_886_MONOMER

Subsystem: Glycerophospholipid metabolism